Phosphatidylethanolamine Biosynthesis PE(20:2(11Z,14Z)/18:3(9Z,12Z,15Z)) (SMP0015471, PW016343)

Organism: Homo sapiens
Category: Metabolite Pathway / Metabolic

Steps
1. PC(20:2(11Z,14Z)/18:3(9Z,12Z,15Z)) + L-Serine => Choline + PS(20:2(11Z,14Z)/18:3(9Z,12Z,15Z)); catalyst: Phosphatidylserine synthase 1 (PTDSS1); EC 2.7.8.-
2. PS(20:2(11Z,14Z)/18:3(9Z,12Z,15Z)) => PE(20:2(11Z,14Z)/18:3(9Z,12Z,15Z)) + Carbon dioxide; catalyst: Phosphatidylserine decarboxylase proenzyme (PISD)
3. Ethanolamine + Adenosine triphosphate => Adenosine diphosphate + Hydrogen Ion + O-Phosphoethanolamine; catalyst: Choline kinase alpha (CHKA); EC 2.7.1.82
4. Cytidine triphosphate + O-Phosphoethanolamine => CDP-Ethanolamine + Pyrophosphate; catalyst: Ethanolamine-phosphate cytidylyltransferase (PCYT2); EC 2.7.7.14
5. DG(20:2(11Z,14Z)/18:3(9Z,12Z,15Z)/0:0) + CDP-Ethanolamine => Cytidine monophosphate + PE(20:2(11Z,14Z)/18:3(9Z,12Z,15Z)); catalyst: Choline/ethanolaminephosphotransferase 1 (CEPT1)

Linked pathways
Phosphatidylcholine Biosynthesis via PC(20:2(11Z,14Z)/18:3(9Z,12Z,15Z))

Proteins
Phosphatidylserine synthase 1 (PTDSS1, P48651); Phosphatidylserine decarboxylase proenzyme (PISD, Q9UG56); Ethanolamine-phosphate cytidylyltransferase (PCYT2, Q99447); Choline/ethanolaminephosphotransferase 1 (CEPT1, Q9Y6K0); Choline kinase alpha (CHKA, P35790)

Metabolites
Adenosine diphosphate; Adenosine triphosphate; CDP-Ethanolamine; Carbon dioxide; Choline; Cytidine monophosphate; Cytidine triphosphate; DG(20:2(11Z,14Z)/18:3(9Z,12Z,15Z)/0:0); Ethanolamine; Hydrogen Ion; L-Serine; O-Phosphoethanolamine; PC(20:2(11Z,14Z)/18:3(9Z,12Z,15Z)); PE(20:2(11Z,14Z)/18:3(9Z,12Z,15Z)); PS(20:2(11Z,14Z)/18:3(9Z,12Z,15Z)); Pyrophosphate

Summary
Phosphatidylethanolamines (PE) are a class of phospholipids that incorporate a phosphoric acid headgroup into a diacylglycerol backbone. They are the second most abundant phospholipid in eukaryotic cell membranes, and contrary to phosphatidylcholine, it is concentrated with phosphatidylserine in the cell membrane's inner leaflet. In Homo sapiens, there exist two phosphatidylethanolamine biosynthesis pathways. In the visualization, all enzymes that are dark green in colour are membrane-localized. The first pathway synthesizes phosphatidylethanolamine from ethanolamine via the Kennedy pathway. First, the cytosol-localized enzyme choline/ethanolamine kinase catalyzes the conversion of choline into phosphocholine. Second, choline-phosphate cytidylyltransferase, localized to the endoplasmic reticulum membrane, catalyzes the conversion of phosphocholine to CDP-choline. Last, choline/ethanolaminephosphotransferase catalyzes phosphatidylcholine biosynthesis from CDP-choline. It requires either magnesium or manganese ions as cofactors. Phosphatidylethanolamine is also synthesized from phosphatidylserine at the mitochondrial inner membrane by phosphatidylserine decarboxylase. Phosphatidylserine, itself, is synthesized using a base-exchange reaction with phosphatidylcholine. This reaction is catalyzed by phosphatidylserine synthase which is located in the endoplasmic reticulum membrane.

References
PMID 22791820, PMID 10893425, PMID 19915674, PMID 1618328, PMID 16554811, PMID 15489334, PMID 9083101, PMID 14702039